BiGGr 562_55805: Metabolite Repair
Organism: Escherichia coli (genome 562.55805)
8 reactions and 2 genes.
The model file names no subsystems; reactions are grouped by the subsystem or pathway that their identifiers have in BiGG, VMH, KEGG or MetaCyc, so a group may be only a fragment of its pathway.

1. NADPHX dehydratase (NADPHXD)
   ADP(3-) + (S)-NADPHX(4-) -> adenosine 5'-monophosphate(2-) + hydron + NADPH(4-) + phosphate  (cytosol)
   Genes: ALJNPMLL_04285

2. NADPH hydratase (NADPHHR)
   H2O + NADPH(4-) -> (R)-NADPHX(4-)  (cytosol)
   Genes: ALJNPMLL_02156

3. NADPHX epimerase (NADPHXE)
   (R)-NADPHX(4-) <-> (S)-NADPHX(4-)  (cytosol)
   Genes: ALJNPMLL_04285

4. NADPH hydratase (NADPHHS)
   H2O + NADPH(4-) -> (S)-NADPHX(4-)  (cytosol)
   Genes: ALJNPMLL_02156

5. NADH hydratase (NADHHR)
   H2O + NADH(2-) -> (R)-NADHX(2-)  (cytosol)
   Genes: ALJNPMLL_02156

6. NADHX epimerase (NADHXE)
   (S)-NADHX(2-) <-> (R)-NADHX(2-)  (cytosol)
   Genes: ALJNPMLL_04285

7. NADHX dehydratase (NADHXD)
   ADP(3-) + (S)-NADHX(2-) -> adenosine 5'-monophosphate(2-) + hydron + NADH(2-) + phosphate  (cytosol)
   Genes: ALJNPMLL_04285

8. NADH hydratase (NADHHS)
   H2O + NADH(2-) -> (S)-NADHX(2-)  (cytosol)
   Genes: ALJNPMLL_02156